Histidine metabolism in Rhodospirillum centenum (strain ATCC 51521 / SW)
Subsystem of Path2Models BMID000000141563, a genome-scale metabolic model of Rhodospirillum centenum (strain ATCC 51521 / SW). It holds 20 reactions and 32 genes.
The model assigns no subsystems; reactions are grouped by the KEGG pathway of their KEGG reaction, so a group may be only a fragment of its pathway. Arrows are two-way because the pipeline did not curate directions.

reaction | equation | compartment | EC | gene rule | PMID
4-imidazolone-5-propanoate amidohydrolase | H(+) + H2O + 4-Imidazolone-5-propanoate <=> H(+) + N-formimidoyl-L-glutamate(1-) | intracellular | 3.5.2.7 | RC1_3234 or MetaCyc_GHCM_3210_MONOMER | -
N-Formimino-L-glutamate iminohydrolase | H2O + N-formimidoyl-L-glutamate(1-) <=> N-formyl-L-glutamate(2-) + NH4(+) | intracellular | 3.5.3.13 | RC1_3235 or MetaCyc_GHCM_3211_MONOMER | -
N-Formyl-L-glutamate amidohydrolase | formate + L-glutamate <=> N-formyl-L-glutamate(2-) + H2O | intracellular | 3.5.1.68 | RC1_3237 or MetaCyc_GHCM_3213_MONOMER | -
L-histidine ammonia-lyase (urocanate-forming) | NH4(+) + trans-urocanate <=> L-histidine zwitterion | intracellular | 4.3.1.3 | RC1_3238 or MetaCyc_GHCM_3214_MONOMER | -
L-histidinal:NAD+ oxidoreductase | H2O + L-histidinal + NAD(+) <=> 2 H(+) + NADH(2-) + L-histidine zwitterion | intracellular | 1.1.1.23 | RC1_1650 or MetaCyc_GHCM_1631_MONOMER | -
Imidazole acetaldehyde:NAD+ oxidoreductase | 2 H(+) + NADH(2-) + imidazole-4-acetate <=> imidazole-4-acetaldehyde + H2O + NAD(+) | intracellular | 1.2.1.3 | RC1_3767 or MetaCyc_GHCM_3742_MONOMER | -
L-Histidinol:NAD+ oxidoreductase | H(+) + NADH(2-) + L-histidinal <=> L-histidinol(1+) + NAD(+) | intracellular | 1.1.1.23 | RC1_1650 or MetaCyc_GHCM_1631_MONOMER | -
L-Histidinol-phosphate phosphohydrolase | L-histidinol(1+) + phosphate <=> L-histidinol phosphate(1-) + H2O | intracellular | 3.1.3.15 | MetaCyc_GHCM_3271_MONOMER | -
5-Amino-2-oxopentanoate:2-oxoglutarate aminotransferase | 3-(imidazol-4-yl)-2-oxopropyl phosphate(2-) + L-glutamate <=> L-histidinol phosphate(1-) + 2-oxoglutarate | intracellular | 2.6.1.9 | RC1_4085 or MetaCyc_GHCM_4059_MONOMER | -
R00270 | H(+) + H2O + 4-oxoglutaramate <=> H(+) + NH4(+) + 2-oxoglutarate | intracellular | - | - | -
N-Methylhistamine:oxygen oxidoreductase (deaminating) (copper-containing) | H2O + N(tele)-methylhistaminium + dioxygen <=> NH4(+) + hydrogen peroxide + 1-methylimidazole-4-acetaldehyde | intracellular | 1.4.3.4 | RC1_3921 | -
N-Formimino-L-glutamate formiminohydrolase | H2O + N-formimidoyl-L-glutamate(1-) <=> formamide + L-glutamate | intracellular | 3.5.3.8 | - | -
R04558 | H(+) + D-erythro-1-(imidazol-4-yl)glycerol 3-phosphate(2-) + 5-amino-1-(5-phospho-D-ribosyl)imidazole-4-carboxamide(2-) + L-glutamate <=> 5-[(5-phospho-1-deoxy-D-ribulos-1-ylimino)methylamino]-1-(5-phospho-D-ribosyl)imidazole-4-carboxamide + L-glutamine zwitterion | intracellular | 2.4.2.-, 4.1.3.- | RC1_3299 or RC1_3296 or MetaCyc_GHCM_3272_MONOMER | -
N-(5'-Phospho-D-ribosylformimino)-5-amino-1- (5''-phospho-D-ribosyl)-4-imidazolecarboxamide ketol-isomerase | 1-(5-phospho-D-ribosyl)-5-[(5-phospho-D-ribosylamino)methylideneamino]imidazole-4-carboxamide(4-) <=> 5-[(5-phospho-1-deoxy-D-ribulos-1-ylimino)methylamino]-1-(5-phospho-D-ribosyl)imidazole-4-carboxamide | intracellular | 5.3.1.16 | RC1_3298 or MetaCyc_GHCM_3274_MONOMER | -
4,5-Dihydro-4-oxo-5-imidazolepropanoate hydro-lyase | H(+) + 4-Imidazolone-5-propanoate <=> H(+) + H2O + trans-urocanate | intracellular | 4.2.1.49 | RC1_3236 or MetaCyc_GHCM_3212_MONOMER | -
1-(5-phospho-D-ribosyl)-ATP:diphosphate phospho-alpha-D-ribosyl-transferase | ATP + 5-phosphoribosyl diphosphate <=> diphosphate(3-) + 1-(5-phospho-D-ribosyl)-ATP | intracellular | 2.4.2.17 | RC1_1651 or RC1_1719 or MetaCyc_GHCM_1699_MONOMER or MetaCyc_GHCM_1632_MONOMER | -
Phosphoribosyl-ATP pyrophosphohydrolase | H(+) + diphosphate(3-) + 1-(5-phosphoribosyl)-5'-AMP <=> 1-(5-phospho-D-ribosyl)-ATP + H2O | intracellular | 3.6.1.31 | RC1_3300 or MetaCyc_GHCM_3276_MONOMER | -
D-erythro-1-(Imidazol-4-yl)glycerol 3-phosphate hydro-lyase | 3-(imidazol-4-yl)-2-oxopropyl phosphate(2-) + H2O <=> D-erythro-1-(imidazol-4-yl)glycerol 3-phosphate(2-) | intracellular | 4.2.1.19 | RC1_3295 or MetaCyc_GHCM_3271_MONOMER | -
1-(5-phospho-D-ribosyl)-AMP 1,6-hydrolase | 1-(5-phospho-D-ribosyl)-5-[(5-phospho-D-ribosylamino)methylideneamino]imidazole-4-carboxamide(4-) <=> 1-(5-phosphoribosyl)-5'-AMP + H2O | intracellular | 3.5.4.19 | RC1_1146 or MetaCyc_GHCM_1128_MONOMER | -
R04282 | H(+) + H2O + 4-Imidazolone-5-propanoate <=> H(+) + formyl-isoglutamine | intracellular | - | - | -

Genes: RC1_3235, MetaCyc_GHCM_3211_MONOMER, RC1_3237, MetaCyc_GHCM_3213_MONOMER, RC1_3234, MetaCyc_GHCM_3210_MONOMER, RC1_3236, MetaCyc_GHCM_3212_MONOMER, RC1_3238, MetaCyc_GHCM_3214_MONOMER, RC1_3767, MetaCyc_GHCM_3742_MONOMER, RC1_3921, RC1_1651, RC1_1719, MetaCyc_GHCM_1699_MONOMER, MetaCyc_GHCM_1632_MONOMER, RC1_1650, MetaCyc_GHCM_1631_MONOMER, RC1_4085, MetaCyc_GHCM_4059_MONOMER, RC1_3295, MetaCyc_GHCM_3271_MONOMER, RC1_3298, MetaCyc_GHCM_3274_MONOMER, RC1_1146, MetaCyc_GHCM_1128_MONOMER, RC1_3300, MetaCyc_GHCM_3276_MONOMER, RC1_3299, RC1_3296, MetaCyc_GHCM_3272_MONOMER